Cardiolipin Biosynthesis CL(a-15:0/i-17:0/19:0/i-21:0) (SMP0454537)

Organism: Homo sapiens
Category: Metabolite Pathway / Metabolic

Description
Cardiolipin (CL) is an important component of the inner mitochondrial membrane where it constitutes about 20% of the total lipid composition. It is essential for the optimal function of numerous enzymes that are involved in mitochondrial energy metabolism (Wikipedia). Cardiolipin biosynthesis occurs mainly in the mitochondria, but there also exists an alternative synthesis route for CDP-diacylglycerol that takes place in the endoplasmic reticulum. This second route may supplement this pathway. All membrane-localized enzymes are coloured dark green in the image. First, dihydroxyacetone phosphate (or glycerone phosphate) from glycolysis is used by the cytosolic enzyme glycerol-3-phosphate dehydrogenase [NAD(+)] to synthesize sn-glycerol 3-phosphate. Second, the mitochondrial outer membrane enzyme glycerol-3-phosphate acyltransferase esterifies an acyl-group to the sn-1 position of sn-glycerol 3-phosphate to form 1-acyl-sn-glycerol 3-phosphate (lysophosphatidic acid or LPA). Third, the enzyme 1-acyl-sn-glycerol-3-phosphate acyltransferase converts LPA into phosphatidic acid (PA or 1,2-diacyl-sn-glycerol 3-phosphate) by esterifying an acyl-group to the sn-2 position of the glycerol backbone. PA is then transferred to the inner mitochondrial membrane to continue cardiolipin synthesis. Fourth, magnesium-dependent phosphatidate cytidylyltransferase catalyzes the conversion of PA into CDP-diacylglycerol. Fifth, CDP-diacylglycerol--glycerol-3-phosphate 3-phosphatidyltransferase synthesizes phosphatidylglycerophosphate (PGP). Sixth, phosphatidylglycerophosphatase and protein-tyrosine phosphatase dephosphorylates PGP to form phosphatidylglycerol (PG). Last, cardiolipin synthase catalyzes the synthesis of cardiolipin by transferring a phosphatidyl group from a second CDP-diacylglycerol to PG. It requires a divalent metal cation cofactor.

Proteins
Glycerol-3-phosphate dehydrogenase [NAD(+)], cytoplasmic (GPD1, P21695); 1-Acyl-sn-glycerol-3-phosphate acyltransferase epsilon (AGPAT5, Q9NUQ2); Phosphatidate cytidylyltransferase 2 (CDS2, O95674); CDP-diacylglycerol--glycerol-3-phosphate 3-phosphatidyltransferase, mitochondrial (PGS1, Q32NB8); Phosphatidylglycerophosphatase and protein-tyrosine phosphatase 1 (PTPMT1, Q8WUK0); Cardiolipin synthase (CRLS1, Q9UJA2); Glycerol-3-phosphate acyltransferase

Genes in the diagram
GPAM

Metabolites
Anteisopentadecanoyl-CoA; CDP-DG(a-15:0/i-17:0); Coenzyme A; Cytidine monophosphate; Cytidine triphosphate; Dihydroxyacetone phosphate; Glycerol 3-phosphate; Hydrogen Ion; Isoheptadecanoyl-CoA; NAD; NADH; PG(16:0/16:0); Phosphate; Pyrophosphate; Water

Reactions among these elements
1. Dihydroxyacetone phosphate + NADH => Glycerol 3-phosphate + NAD; enzyme: Glycerol-3-phosphate dehydrogenase [NAD(+)], cytoplasmic (GPD1)

References
PMID 16678169, PMID 21173190, PMID 22409430, PMID 18238778, PMID 16460752, PMID 24549054, PMID 7772607, PMID 14702039, PMID 17974005